SRR9274680.asm1 (Gibbons-Lab/2021_microbiome_course_data): Transport, Inner Membrane (part 1 of 2)
Organism: an organism or community that the file does not name
202 reactions and 94 genes.
The model file names no subsystems; reactions are grouped by the subsystem or pathway that their identifiers have in BiGG, VMH, KEGG or MetaCyc, so a group may be only a fragment of its pathway.

1. 1,2 diacylglycerol transport via flipping (periplasm to cytoplasm, n-C14:0)
   1,2-Diacyl-sn-glycerol (ditetradecanoyl, n-C14:0) [periplasm] => 1,2-Diacyl-sn-glycerol (ditetradecanoyl, n-C14:0) [cytosol]
   MetaNetX MNXR94676

2. 1,2 diacylglycerol transport via flipping (periplasm to cytoplasm, n-C14:1)
   1,2-Diacyl-sn-glycerol (ditetradec-7-enoyl, n-C14:1) [periplasm] => 1,2-Diacyl-sn-glycerol (ditetradec-7-enoyl, n-C14:1) [cytosol]
   MetaNetX MNXR94677

3. 1,2 diacylglycerol transport via flipping (periplasm to cytoplasm, n-C16:0)
   1,2-Diacyl-sn-glycerol (dihexadecanoyl, n-C16:0) [periplasm] => 1,2-Diacyl-sn-glycerol (dihexadecanoyl, n-C16:0) [cytosol]
   MetaNetX MNXR94678

4. 1,2 diacylglycerol transport via flipping (periplasm to cytoplasm, n-C16:1)
   1,2-Diacyl-sn-glycerol (dihexadec-9-enoyl, n-C16:1) [periplasm] => 1,2-Diacyl-sn-glycerol (dihexadec-9-enoyl, n-C16:1) [cytosol]
   MetaNetX MNXR94679

5. 1,2 diacylglycerol transport via flipping (periplasm to cytoplasm, n-C18:0)
   1,2-Diacyl-sn-glycerol (dioctadecanoyl, n-C18:0) [periplasm] => 1,2-Diacyl-sn-glycerol (dioctadecanoyl, n-C18:0) [cytosol]
   MetaNetX MNXR94680

6. 1,2 diacylglycerol transport via flipping (periplasm to cytoplasm, n-C18:1)
   1,2-Diacyl-sn-glycerol (dioctadec-11-enoyl, n-C18:1) [periplasm] => 1,2-Diacyl-sn-glycerol (dioctadec-11-enoyl, n-C18:1) [cytosol]
   MetaNetX MNXR94681

7. 2 5 diketo D gluconate transport via proton symport  reversible  periplasm
   2,5-diketo-D-gluconate [periplasm] + H+ [periplasm] => 2,5-diketo-D-gluconate [cytosol] + H+ [cytosol]

8. 2-Acyl-sn-glycero-3-phosphoethanolamine (n-C12:0) transporter via facilitated diffusion (periplasm)
   2-Acyl-sn-glycero-3-phosphoethanolamine (n-C12:0) [periplasm] => 2-Acyl-sn-glycero-3-phosphoethanolamine (n-C12:0) [cytosol]
   MetaNetX MNXR94750

9. 2-Acyl-sn-glycero-3-phosphoethanolamine (n-C14:0) transporter via facilitated diffusion (periplasm)
   2-Acyl-sn-glycero-3-phosphoethanolamine (n-C14:0) [periplasm] => 2-Acyl-sn-glycero-3-phosphoethanolamine (n-C14:0) [cytosol]
   MetaNetX MNXR94751

10. 2-Acyl-sn-glycero-3-phosphoethanolamine (n-C14:1) transporter via facilitated diffusion (periplasm)
   2-Acyl-sn-glycero-3-phosphoethanolamine (n-C14:1) [periplasm] => 2-Acyl-sn-glycero-3-phosphoethanolamine (n-C14:1) [cytosol]
   MetaNetX MNXR94752

11. 2-Acyl-sn-glycero-3-phosphoethanolamine (n-C16:0) transporter via facilitated diffusion (periplasm)
   2-Acyl-sn-glycero-3-phosphoethanolamine (n-C16:0) [periplasm] => 2-Acyl-sn-glycero-3-phosphoethanolamine (n-C16:0) [cytosol]
   MetaNetX MNXR94753

12. 2-Acyl-sn-glycero-3-phosphoethanolamine (n-C16:1) transporter via facilitated diffusion (periplasm)
   2-Acyl-sn-glycero-3-phosphoethanolamine (n-C16:1) [periplasm] => 2-Acyl-sn-glycero-3-phosphoethanolamine (n-C16:1) [cytosol]
   MetaNetX MNXR94754

13. 2-Acyl-sn-glycero-3-phosphoethanolamine (n-C18:0) transporter via facilitated diffusion (periplasm)
   2-Acyl-sn-glycero-3-phosphoethanolamine (n-C18:0) [periplasm] => 2-Acyl-sn-glycero-3-phosphoethanolamine (n-C18:0) [cytosol]
   MetaNetX MNXR94755

14. 2-Acyl-sn-glycero-3-phosphoethanolamine (n-C18:1) transporter via facilitated diffusion (periplasm)
   2-Acyl-sn-glycero-3-phosphoethanolamine (n-C18:1) [periplasm] => 2-Acyl-sn-glycero-3-phosphoethanolamine (n-C18:1) [cytosol]
   MetaNetX MNXR94756

15. 2-Acyl-sn-glycero-3-phosphoglycerol (n-C12:0) transporter via facilitated diffusion (periplasm)
   2-Acyl-sn-glycero-3-phosphoglycerol (n-C12:0) [periplasm] => 2-Acyl-sn-glycero-3-phosphoglycerol (n-C12:0) [cytosol]
   MetaNetX MNXR94764

16. 2-Acyl-sn-glycero-3-phosphoglycerol (n-C14:0) transporter via facilitated diffusion (periplasm)
   2-Acyl-sn-glycero-3-phosphoglycerol (n-C14:0) [periplasm] => 2-Acyl-sn-glycero-3-phosphoglycerol (n-C14:0) [cytosol]
   MetaNetX MNXR94765

17. 2-Acyl-sn-glycero-3-phosphoglycerol (n-C14:1) transporter via facilitated diffusion (periplasm)
   2-Acyl-sn-glycero-3-phosphoglycerol (n-C14:1) [periplasm] => 2-Acyl-sn-glycero-3-phosphoglycerol (n-C14:1) [cytosol]
   MetaNetX MNXR94766

18. 2-Acyl-sn-glycero-3-phosphoglycerol (n-C16:0) transporter via facilitated diffusion (periplasm)
   2-Acyl-sn-glycero-3-phosphoglycerol (n-C16:0) [periplasm] => 2-Acyl-sn-glycero-3-phosphoglycerol (n-C16:0) [cytosol]
   MetaNetX MNXR94767

19. 2-Acyl-sn-glycero-3-phosphoglycerol (n-C16:1) transporter via facilitated diffusion (periplasm)
   2-Acyl-sn-glycero-3-phosphoglycerol (n-C16:1) [periplasm] => 2-Acyl-sn-glycero-3-phosphoglycerol (n-C16:1) [cytosol]
   MetaNetX MNXR94768

20. 2-Acyl-sn-glycero-3-phosphoglycerol (n-C18:0) transporter via facilitated diffusion (periplasm)
   2-Acyl-sn-glycero-3-phosphoglycerol (n-C18:0) [periplasm] => 2-Acyl-sn-glycero-3-phosphoglycerol (n-C18:0) [cytosol]
   MetaNetX MNXR94769

21. 2-Acyl-sn-glycero-3-phosphoglycerol (n-C18:1) transporter via facilitated diffusion (periplasm)
   2-Acyl-sn-glycero-3-phosphoglycerol (n-C18:1) [periplasm] => 2-Acyl-sn-glycero-3-phosphoglycerol (n-C18:1) [cytosol]
   MetaNetX MNXR94770

22. 2 ketogluconate transporter
   2-Dehydro-D-gluconate [periplasm] + H+ [periplasm] => 2-Dehydro-D-gluconate [cytosol] + H+ [cytosol]
   MetaNetX MNXR94790

23. 3OXOADPt LPAREN pp RPAREN
   3-Oxoadipate [periplasm] + H+ [periplasm] => 3-Oxoadipate [cytosol] + H+ [cytosol]
   Genes: k141_18_72
   MetaNetX MNXR94969

24. 4-aminobutyrate transport in via proton symport (periplasm)
   4-Aminobutanoate [periplasm] + H+ [periplasm] => 4-Aminobutanoate [cytosol] + H+ [cytosol]
   Genes: k141_70_10
   Rhea 28915, 28916; MetaNetX MNXR94994

25. N-Acetyl-D-glucosamine transport via PEP:Pyr PTS  (periplasm)
   N-Acetyl-D-glucosamine [periplasm] + Phosphoenolpyruvate [cytosol] => N-Acetyl-D-glucosamine 6-phosphate [cytosol] + Pyruvate [cytosol]
   Genes: k141_16_121 or k141_65_70 or (k141_16_121 and k141_65_70)
   MetaNetX MNXR95253

26. Adenine transport via proton symport (reversible) (periplasm)
   Adenine [periplasm] + H+ [periplasm] => Adenine [cytosol] + H+ [cytosol]
   Genes: k141_32_41 or k141_42_7
   Rhea 28719, 28720; MetaNetX MNXR95446

27. AEP transport via ABC system periplasm
   2-Aminoethylphosphonate [periplasm] + ATP [cytosol] + H2O [cytosol] => 2-Aminoethylphosphonate [cytosol] + ADP [cytosol] + H+ [cytosol] + Phosphate [cytosol]
   Genes: k141_16_14
   Rhea 32775, 32776; MetaNetX MNXR95498

28. 2-oxoglutarate reversible transport via symport (periplasm)
   2-Oxoglutarate [periplasm] + H+ [periplasm] => 2-Oxoglutarate [cytosol] + H+ [cytosol]
   Genes: k141_18_72
   Rhea 29011, 29012; MetaNetX MNXR95661

29. D-alanyl-D-alanine (DalaDala) transport via ABC system (periplasm)
   D-Alanyl-D-alanine [periplasm] + ATP [cytosol] + H2O [cytosol] => ADP [cytosol] + D-Alanyl-D-alanine [cytosol] + H+ [cytosol] + Phosphate [cytosol]
   Genes: (k141_41_59 and k141_41_60) or (k141_41_58 and k141_46_54 and k141_73_1) or (k141_41_59 and k141_41_60 and k141_73_1) or (k141_41_58 and k141_41_62 and k141_46_54 and k141_73_1) or (k141_41_59 and k141_46_53 and k141_46_54 and k141_73_1) or (k141_46_53 and k141_46_54 and k141_73_1 and k141_73_3) or (k141_46_53 and k141_46_54 and k141_46_56 and k141_73_1 and k141_73_3)
   MetaNetX MNXR95677

30. L-alanine transport via ABC system (periplasm)
   L-Alanine [periplasm] + ATP [cytosol] + H2O [cytosol] => ADP [cytosol] + L-Alanine [cytosol] + H+ [cytosol] + Phosphate [cytosol]
   Genes: k141_11_18 and k141_11_19 and k141_11_20 and k141_11_21
   MetaNetX MNXR95703

31. L-alanine transport in via proton symport (periplasm)
   L-Alanine [periplasm] + H+ [periplasm] => L-Alanine [cytosol] + H+ [cytosol]
   Genes: k141_47_38
   Rhea 29443, 29444; MetaNetX MNXR95704

32. Arbutin transport via PEP:Pyr PTS (periplasm)
   Arbutin [periplasm] + Phosphoenolpyruvate [cytosol] => Arbutin 6-phosphate [cytosol] + Pyruvate [cytosol]
   Genes: k141_16_121 or (k141_16_121 and k141_65_70)
   Rhea 34943, 34944; MetaNetX MNXR95932

33. L-arabinose transport via ABC system (periplasm), EC 3.6.3.17
   L-Arabinose [periplasm] + ATP [cytosol] + H2O [cytosol] => ADP [cytosol] + L-Arabinose [cytosol] + H+ [cytosol] + Phosphate [cytosol]
   Genes: k141_18_52 or k141_65_128 or k141_65_131
   MetaNetX MNXR95935

34. L-arabinose transport via proton symport (periplasm)
   L-Arabinose [periplasm] + H+ [periplasm] => L-Arabinose [cytosol] + H+ [cytosol]
   Genes: k141_65_69
   MetaNetX MNXR95936

35. L-arginine transport via ABC system (periplasm), EC 3.6.3.21
   L-Arginine [periplasm] + ATP [cytosol] + H2O [cytosol] => ADP [cytosol] + L-Arginine [cytosol] + H+ [cytosol] + Phosphate [cytosol]
   Genes: k141_41_19 or (k141_18_9 and k141_41_76) or (k141_41_19 and k141_41_76) or (k141_18_62 and k141_18_9 and k141_85_9) or (k141_18_63 and k141_18_65 and k141_18_8) or (k141_18_9 and k141_41_77 and k141_85_9) or (k141_41_19 and k141_41_76 and k141_41_77)
   Rhea 29879, 29880; MetaNetX MNXR95952

36. L lysine transport in via proton symport  periplasm
   L-Arginine [periplasm] + H+ [periplasm] => L-Arginine [cytosol] + H+ [cytosol]
   Genes: k141_33_2

37. L-asparagine reversible transport via proton symport (periplasm)
   L-Asparagine [periplasm] + H+ [periplasm] => L-Asparagine [cytosol] + H+ [cytosol]
   Genes: k141_78_10
   MetaNetX MNXR96066

38. Arsenite transporter via sodium antiport (periplasm)
   Arsenite [cytosol] + Sodium [periplasm] => Arsenite [periplasm] + Sodium [cytosol]
   Genes: k141_39_47
   MetaNetX MNXR96071

39. L-aspartate transport via ABC system (periplasm), EC 3.6.3.21
   L-Aspartate [periplasm] + ATP [cytosol] + H2O [cytosol] => ADP [cytosol] + L-Aspartate [cytosol] + H+ [cytosol] + Phosphate [cytosol]
   Genes: (k141_18_63 and k141_18_65) or (k141_18_65 and k141_41_19) or (k141_18_63 and k141_18_65 and k141_18_8) or (k141_18_63 and k141_18_65 and k141_41_19)
   Rhea 29039, 29040; MetaNetX MNXR96103

40. L-aspartate uptake via facillitated diffusion
   L-Aspartate [periplasm] <=> L-Aspartate [cytosol]

41. Beta-alanine transport in via proton symport (periplasm)
   Beta-Alanine [periplasm] + H+ [periplasm] => Beta-Alanine [cytosol] + H+ [cytosol]
   Genes: k141_47_38
   Rhea 29459, 29460; MetaNetX MNXR96212

42. Bicarbonate transport via ABC system (periplasm)
   ATP [cytosol] + H2O [cytosol] + Bicarbonate [periplasm] => ADP [cytosol] + H+ [cytosol] + Bicarbonate [cytosol] + Phosphate [cytosol]
   Genes: k141_32_46
   MetaNetX MNXR96227

43. Benzyl alcohol transport in via proton symport (periplasm)
   Benzyl alcohol [periplasm] + H+ [periplasm] => Benzyl alcohol [cytosol] + H+ [cytosol]
   MetaNetX MNXR96360

44. Calcium transport via ABC system (periplasm), EC 3.6.3.8
   ATP [cytosol] + Calcium [periplasm] + H2O [cytosol] => ADP [cytosol] + Calcium [cytosol] + H+ [cytosol] + Phosphate [cytosol]
   Genes: k141_46_47 or k141_54_20
   Rhea 18105, 18106; MetaNetX MNXR96434

45. Lysine/Cadaverine antiporter (periplasm)
   1,5-Diaminopentane [cytosol] + H+ [periplasm] + L-Lysine [periplasm] => 1,5-Diaminopentane [periplasm] + H+ [cytosol] + L-Lysine [cytosol]
   MetaNetX MNXR96445

46. Cellobiose transport via PEPPyr PTS
   Cellobiose [extracellular space] + Phosphoenolpyruvate [cytosol] => 6-Phospho-beta-D-glucosyl-(1,4)-D-glucose [cytosol] + Pyruvate [cytosol]
   Genes: k141_16_121 or (k141_16_121 and k141_65_70)
   MetaNetX MNXR96586

47. L-Cysteinylglycine (Cys-Gly) transport via ABC system (periplasm)
   ATP [cytosol] + Cys Gly [periplasm] + H2O [cytosol] => ADP [cytosol] + Cys Gly [cytosol] + H+ [cytosol] + Phosphate [cytosol]
   Genes: (k141_41_58 and k141_46_54 and k141_73_1) or (k141_41_58 and k141_41_62 and k141_46_54 and k141_73_1) or (k141_41_59 and k141_46_53 and k141_46_54 and k141_73_1) or (k141_46_53 and k141_46_54 and k141_73_1 and k141_73_3) or (k141_46_53 and k141_46_54 and k141_46_56 and k141_73_1 and k141_73_3)
   MetaNetX MNXR96656

48. Choline transport via ABC system (periplasm)
   ATP [cytosol] + Choline [periplasm] + H2O [cytosol] => ADP [cytosol] + Choline [cytosol] + H+ [cytosol] + Phosphate [cytosol]
   Genes: k141_48_63
   Rhea 38715, 38716; MetaNetX MNXR96691

49. Chitobiose transport via PEP:Pyr PTS (periplasm)
   N,N'-diacetylchitobiose [periplasm] + Phosphoenolpyruvate [cytosol] => Diacetylchitobiose-6-phosphate [cytosol] + Pyruvate [cytosol]
   Genes: k141_16_121
   MetaNetX MNXR138170

50. Citrate proton symport periplasm
   Citrate [periplasm] + H+ [periplasm] => Citrate [cytosol] + H+ [cytosol]
   Genes: k141_18_72 or k141_64_74
   Rhea 32123, 32124; MetaNetX MNXR96746

51. Chloramphenicol transport via diffusion  periplasm to cytosol
   Chloramphenicol [periplasm] => Chloramphenicol [cytosol]

52. CO2 transporter via diffusion (periplasm)
   CO2 [periplasm] <=> CO2 [cytosol]
   Genes: none (spontaneous)
   MetaNetX MNXR96810

53. Creatine transport via proton symport  reversible  periplasm
   Creatine cytosol [periplasm] + H+ [periplasm] => Creatine cytosol [cytosol] + H+ [cytosol]
   Genes: k141_18_72

54. L-carnitine transport via ABC system (periplasm)
   ATP [cytosol] + L-Carnitine [periplasm] + H2O [cytosol] => ADP [cytosol] + L-Carnitine [cytosol] + H+ [cytosol] + Phosphate [cytosol]
   Genes: k141_83_8
   Rhea 38719, 38720; MetaNetX MNXR96905

55. L-carnitine outward transport (H+ antiport)
   L-Carnitine [periplasm] + H+ [periplasm] => L-Carnitine [cytosol] + H+ [cytosol]
   Genes: k141_18_72
   MetaNetX MNXR96907

56. Cretinine transport via proton symport  reversible  periplasm
   Creatinine [periplasm] + H+ [periplasm] => Creatinine [cytosol] + H+ [cytosol]

57. Crotonobetaine transport via ABC system (periplasm)
   ATP [cytosol] + Crotonobetaine [periplasm] + H2O [cytosol] => ADP [cytosol] + Crotonobetaine [cytosol] + H+ [cytosol] + Phosphate [cytosol]
   Genes: k141_83_8
   MetaNetX MNXR96938

58. Cronobetaine outward transport (H+ antiport)
   Crotonobetaine [periplasm] + H+ [periplasm] <=> Crotonobetaine [cytosol] + H+ [cytosol]
   Genes: k141_18_72
   MetaNetX MNXR96939

59. Copper transport via ABC system (periplasm), EC 3.6.3.4
   ATP [cytosol] + Copper [periplasm] + H2O [cytosol] => ADP [cytosol] + Copper [cytosol] + H+ [cytosol] + Phosphate [cytosol]
   Genes: k141_16_119 or (k141_62_29 and k141_62_30)
   Rhea 10376, 10377; MetaNetX MNXR96952

60. Co transport via diffusion (periplasm to cytosol)
   Carbon monoxide [periplasm] <=> Carbon monoxide [cytosol]
   Genes: none (spontaneous)
   MetaNetX MNXR96863

61. D-alanine transport via ABC peptide transporter
   D-Alanine [periplasm] + ATP [cytosol] + H2O [cytosol] => ADP [cytosol] + D-Alanine [cytosol] + H+ [cytosol] + Phosphate [cytosol]
   Genes: k141_11_18 and k141_11_19 and k141_11_20 and k141_11_21

62. D-alanine transport in via proton symport (periplasm)
   D-Alanine [periplasm] + H+ [periplasm] => D-Alanine [cytosol] + H+ [cytosol]
   Genes: k141_47_38
   Rhea 28903, 28904; MetaNetX MNXR97135

63. D-serine transport in via proton symport (periplasm)
   H+ [periplasm] + D-Serine [periplasm] => H+ [cytosol] + D-Serine [cytosol]
   Genes: k141_47_38
   MetaNetX MNXR97798

64. 1-deoxy-d-xyluose transport
   1-deoxy-D-xylulose [periplasm] + H+ [periplasm] => 1-deoxy-D-xylulose [cytosol] + H+ [cytosol]
   MetaNetX MNXR97834

65. Ethanolamine transport in via proton symport
   Ethanolamine [periplasm] + H+ [periplasm] => Ethanolamine [cytosol] + H+ [cytosol]
   Genes: k141_41_51
   MetaNetX MNXR97975

66. Formaldehyde transport via diffusion (periplasm)
   Formaldehyde [periplasm] <=> Formaldehyde [cytosol]
   Genes: none (spontaneous)
   MetaNetX MNXR99238

67. Enterochelin transport2 via ABC system periplasm
   ATP [cytosol] + Enterochelin [cytosol] + H2O [cytosol] => ADP [cytosol] + Enterochelin [periplasm] + H+ [cytosol] + Phosphate [cytosol]
   Genes: k141_47_18
   MetaNetX MNXR99542

68. Fructose transport via PEP:Pyr PTS (f6p generating) (periplasm)
   D-Fructose [periplasm] + Phosphoenolpyruvate [cytosol] => D-Fructose 6-phosphate [cytosol] + Pyruvate [cytosol]
   Genes: k141_16_121
   MetaNetX MNXR99662

69. D-fructose transport via PEP:Pyr PTS (periplasm)
   D-Fructose [periplasm] + Phosphoenolpyruvate [cytosol] => D-Fructose 1-phosphate [cytosol] + Pyruvate [cytosol]
   Genes: k141_16_121
   MetaNetX MNXR99661

70. Sn-glycerol-3-phosphocholine transport via ABC system (periplasm)
   ATP [cytosol] + Sn-Glycero-3-phosphocholine [periplasm] + H2O [cytosol] => ADP [cytosol] + Sn-Glycero-3-phosphocholine [cytosol] + H+ [cytosol] + Phosphate [cytosol]
   Genes: (k141_47_7 and k141_54_13) or (k141_47_7 and k141_49_10 and k141_54_13)
   MetaNetX MNXR99873

71. Sn-glycerol-3-phosphoethanolamine transport via ABC system (periplasm)
   ATP [cytosol] + Sn-Glycero-3-phosphoethanolamine [periplasm] + H2O [cytosol] => ADP [cytosol] + Sn-Glycero-3-phosphoethanolamine [cytosol] + H+ [cytosol] + Phosphate [cytosol]
   Genes: (k141_47_7 and k141_54_13) or (k141_47_7 and k141_49_10 and k141_54_13)
   MetaNetX MNXR99883

72. Sn-glycerol-3-phosphoglycerol transport via ABC system (periplasm)
   ATP [cytosol] + Glycerophosphoglycerol [periplasm] + H2O [cytosol] => ADP [cytosol] + Glycerophosphoglycerol [cytosol] + H+ [cytosol] + Phosphate [cytosol]
   Genes: (k141_47_7 and k141_54_13) or (k141_47_7 and k141_49_10 and k141_54_13)
   MetaNetX MNXR99885

73. Sn-glycerol-3-phosphoethanolamine transport via ABC system (periplasm)
   ATP [cytosol] + Sn-Glycero-3-phospho-1-inositol [periplasm] + H2O [cytosol] => ADP [cytosol] + Sn-Glycero-3-phospho-1-inositol [cytosol] + H+ [cytosol] + Phosphate [cytosol]
   Genes: (k141_47_7 and k141_54_13) or (k141_47_7 and k141_49_10 and k141_54_13)
   MetaNetX MNXR99887

74. Sn-glycerol-3-phosphoserine transport via ABC system (periplasm)
   ATP [cytosol] + Glycerophosphoserine [periplasm] + H2O [cytosol] => ADP [cytosol] + Glycerophosphoserine [cytosol] + H+ [cytosol] + Phosphate [cytosol]
   Genes: (k141_47_7 and k141_54_13) or (k141_47_7 and k141_49_10 and k141_54_13)
   MetaNetX MNXR99892

75. D-galactose transport via ABC system (periplasm), EC 3.6.3.17
   ATP [cytosol] + D-Galactose [periplasm] + H2O [cytosol] => ADP [cytosol] + D-Galactose [cytosol] + H+ [cytosol] + Phosphate [cytosol]
   Genes: k141_18_51 or (k141_18_51 and k141_65_131) or (k141_65_131 and k141_65_132) or (k141_18_50 and k141_18_51 and k141_18_53) or (k141_18_50 and k141_18_51 and k141_18_52 and k141_18_53)
   MetaNetX MNXR100023

76. D-galactose transport in via proton symport (periplasm)
   D-Galactose [periplasm] + H+ [periplasm] => D-Galactose [cytosol] + H+ [cytosol]
   Genes: k141_65_69
   Rhea 29019, 29020; MetaNetX MNXR100026

77. D-glucose transport via ABC system (periplasm), EC 3.6.3.17
   ATP [cytosol] + D-Glucose [periplasm] + H2O [cytosol] => ADP [cytosol] + D-Glucose [cytosol] + H+ [cytosol] + Phosphate [cytosol]
   Genes: k141_18_51 or (k141_18_51 and k141_65_131) or (k141_54_13 and k141_74_23) or (k141_65_131 and k141_65_132)
   MetaNetX MNXR100236

78. D-glucose transport via PEP:Pyr PTS (periplasm)
   D-Glucose [periplasm] + Phosphoenolpyruvate [cytosol] => D-Glucose 6-phosphate [cytosol] + Pyruvate [cytosol]
   Genes: k141_16_121
   MetaNetX MNXR100237

79. D-glucose transport in via proton symport (periplasm)
   D-Glucose [periplasm] + H+ [periplasm] => D-Glucose [cytosol] + H+ [cytosol]
   Genes: k141_65_69
   MetaNetX MNXR100238

80. L-glutamine transport via ABC system (periplasm), EC 3.6.3.21
   ATP [cytosol] + L-Glutamine [periplasm] + H2O [cytosol] => ADP [cytosol] + L-Glutamine [cytosol] + H+ [cytosol] + Phosphate [cytosol]
   Genes: (k141_18_65 and k141_41_18) or (k141_18_9 and k141_41_76) or (k141_18_65 and k141_18_8 and k141_41_18) or (k141_18_8 and k141_41_18 and k141_41_76)
   Rhea 29895, 29896; MetaNetX MNXR100258

81. Glutarate reversible transport via symport  periplasm
   Glutarate [periplasm] + H+ [periplasm] => Glutarate [cytosol] + H+ [cytosol]
   Genes: k141_18_72

82. L-glutamate transport via ABC system (periplasm), EC 3.6.3.21
   ATP [cytosol] + L-Glutamate [periplasm] + H2O [cytosol] => ADP [cytosol] + L-Glutamate [cytosol] + H+ [cytosol] + Phosphate [cytosol]
   Genes: (k141_18_63 and k141_18_65) or (k141_18_65 and k141_41_19) or (k141_18_63 and k141_18_65 and k141_18_8) or (k141_18_63 and k141_18_65 and k141_41_19)
   Rhea 29035, 29036; MetaNetX MNXR100299

83. Glyceraldehyde facilitated diffusion (periplasm)
   D-Glyceraldehyde [periplasm] <=> D-Glyceraldehyde [cytosol]
   Genes: k141_16_120
   MetaNetX MNXR100311

84. Sn-Glycerol 3-phosphate transport via ABC system (periplasm), EC 3.6.3.20
   ATP [cytosol] + Glycerol 3-phosphate [periplasm] + H2O [cytosol] => ADP [cytosol] + Glycerol 3-phosphate [cytosol] + H+ [cytosol] + Phosphate [cytosol]
   Genes: (k141_47_7 and k141_54_13) or (k141_47_7 and k141_49_10 and k141_54_13)
   Rhea 21668, 21669; MetaNetX MNXR100320

85. Glycerol transport via channel (periplasm)
   Glycerol [cytosol] <=> Glycerol [periplasm]
   Genes: k141_16_120 (can also be spontaneous)
   Rhea 29675, 29676; MetaNetX MNXR100343

86. Guanine transport in via proton symport (periplasm)
   Guanine [periplasm] + H+ [periplasm] => Guanine [cytosol] + H+ [cytosol]
   Genes: k141_32_41 or k141_42_7
   MetaNetX MNXR100466

87. Guanine transport via diffusion (periplasm)
   Guanine [periplasm] <=> Guanine [cytosol]
   Genes: k141_42_7 or k141_64_58
   MetaNetX MNXR100465

88. H2O transport via diffusion (periplasm)
   H2O [periplasm] <=> H2O [cytosol]
   Genes: k141_16_120 or k141_33_27 (can also be spontaneous)
   Rhea 29667, 29668; MetaNetX MNXR98641

89. Hydrogen transport diffusion (periplasm)
   Hydrogen [periplasm] <=> Hydrogen [cytosol]
   Genes: none (spontaneous)
   MetaNetX MNXR100495

90. Mercury  Hg2  transport via diffusion  periplasm to cytoplasm
   Mercury charged 2 [periplasm] => Mercury charged 2 [cytosol]

91. L-histidine transport via ABC system (periplasm), EC 3.6.3.21
   ATP [cytosol] + H2O [cytosol] + L-Histidine [periplasm] => ADP [cytosol] + H+ [cytosol] + L-Histidine [cytosol] + Phosphate [cytosol]
   Genes: k141_41_19 or (k141_41_19 and k141_41_76) or (k141_18_63 and k141_18_65 and k141_18_8) or (k141_18_64 and k141_41_19 and k141_41_76) or (k141_11_18 and k141_11_19 and k141_11_20 and k141_11_21)
   Rhea 29891, 29892; MetaNetX MNXR100644

92. L-histidine reversible transport via proton symport (periplasm)
   H+ [periplasm] + L-Histidine [periplasm] => H+ [cytosol] + L-Histidine [cytosol]
   Genes: k141_47_42
   Rhea 37047, 37048; MetaNetX MNXR100645

93. L-homoserineserine efflux via proton symport
   H+ [periplasm] + L-Homoserine [cytosol] => H+ [cytosol] + L-Homoserine [periplasm]
   Genes: k141_70_14
   Rhea 29003, 29004; MetaNetX MNXR100676

94. Hypoxanthine transport in via proton symport (periplasm)
   H+ [periplasm] + Hypoxanthine [periplasm] => H+ [cytosol] + Hypoxanthine [cytosol]
   Genes: k141_42_7
   MetaNetX MNXR100748

95. Hypoxanthine transport (periplasm)
   Hypoxanthine [periplasm] <=> Hypoxanthine [cytosol]
   Genes: k141_42_7
   MetaNetX MNXR100749

96. Isocitrate transport in via proton symport
   H+ [periplasm] + Isocitrate [periplasm] => H+ [cytosol] + Isocitrate [cytosol]
   Genes: k141_64_74
   MetaNetX MNXR100787

97. L-lysine transport via ABC system (periplasm), EC 3.6.3.21
   ATP [cytosol] + H2O [cytosol] + L-Lysine [periplasm] => ADP [cytosol] + H+ [cytosol] + L-Lysine [cytosol] + Phosphate [cytosol]
   Genes: k141_41_19 or (k141_18_65 and k141_18_9) or (k141_18_9 and k141_41_76) or (k141_41_19 and k141_41_76) or (k141_41_19 and k141_41_76 and k141_41_77) or (k141_18_6 and k141_18_62 and k141_18_9 and k141_41_76)
   Rhea 29887, 29888; MetaNetX MNXR101265

98. L-lysine transport in via proton symport (periplasm)
   H+ [periplasm] + L-Lysine [periplasm] => H+ [cytosol] + L-Lysine [cytosol]
   Genes: k141_78_10
   Rhea 28911, 28912; MetaNetX MNXR101266

99. Maltohexaose transport via ABC system (periplasm)
   ATP [cytosol] + H2O [cytosol] + Maltohexaose [periplasm] => ADP [cytosol] + H+ [cytosol] + Maltohexaose [cytosol] + Phosphate [cytosol]
   Genes: (k141_11_3 and k141_54_13) or (k141_11_3 and k141_47_7 and k141_54_13) or (k141_47_7 and k141_54_13 and k141_83_8)
   MetaNetX MNXR101353

100. Maltose transport via ABC system (periplasm), EC 3.6.3.19
   ATP [cytosol] + H2O [cytosol] + Maltose [periplasm] => ADP [cytosol] + H+ [cytosol] + Maltose [cytosol] + Phosphate [cytosol]
   Genes: (k141_11_3 and k141_54_13) or (k141_11_3 and k141_47_7 and k141_54_13) or (k141_47_7 and k141_54_13 and k141_83_8)
   Rhea 22132, 22133; MetaNetX MNXR101362

101. Maltose transport via PEP:Pyr PTS (periplasm)
   Maltose [periplasm] + Phosphoenolpyruvate [cytosol] => Maltose 6'-phosphate [cytosol] + Pyruvate [cytosol]
   Genes: k141_16_121
   MetaNetX MNXR101363

102. D-mannose transport via PEP:Pyr PTS (periplasm)
   D-Mannose [periplasm] + Phosphoenolpyruvate [cytosol] => D-Mannose 6-phosphate [cytosol] + Pyruvate [cytosol]
   Genes: k141_16_121
   MetaNetX MNXR101401

103. Melibiose transport in via symport (periplasm)
   H+ [periplasm] + Melibiose [periplasm] => H+ [cytosol] + Melibiose [cytosol]
   Genes: k141_68_21
   MetaNetX MNXR138587

104. D-methionine transport via ABC system (periplasm)
   ATP [cytosol] + H2O [cytosol] + D-Methionine [periplasm] => ADP [cytosol] + H+ [cytosol] + D-Methionine [cytosol] + Phosphate [cytosol]
   Genes: (k141_39_40 and k141_39_41) or (k141_39_41 and k141_39_42)
   Rhea 29767, 29768; MetaNetX MNXR101472

105. S-methylmethionine permease (periplasm)
   H+ [periplasm] + S-Methyl-L-methionine [periplasm] => H+ [cytosol] + S-Methyl-L-methionine [cytosol]
   Genes: k141_33_2 or k141_78_10
   MetaNetX MNXR101658